# Cationic antimicrobial peptide (CAMP) resistance - Enterobacter ludwigii EN-119
KEGG pathway elg01503
Organism: Enterobacter ludwigii EN-119 (Prokaryotes > Bacteria > Enterobacteria > Enterobacter)
Derived from the reference map by orthology, which does not show that the pathway is active here.
Class: Human Diseases > Drug resistance: antimicrobial

Cationic antimicrobial peptides (CAMPs) play an important role in host defense against microbial infection and are key components of the innate immune response. These are found among all classes of life ranging from prokaryotes to humans. In addition to the natural peptides, thousands of synthetic variants have been produced. CAMPs weaken the integrity of the bacterial inner and outer membranes and subsequently kill bacterial cells. On the other hand, bacteria have developed a number of mechanisms against CAMPs. These resistance mechanisms include decreased affinity to CAMPs by substitution of anionic cell surface constituents with cationic molecules; biosynthesis and crosslinking of cell envelope components; external trapping mechanisms that bind or neutralize the CAMPs by direct secretion of proteins, or the release of CAMPs binding molecules from the host cell surface; membrane efflux pumps; and production of peptidases.

Interactions and regulation (reference wiring, genes placed by orthology)
C18G peptide activates BH714_04720 [phoQ].
BH714_04720 [phoQ] activates BH714_04725 [phoP].
BH714_04725 [phoP] induces expression of pagP, BH714_14225 [arnB], BH714_14220 [arnC], BH714_14215 [arnA], BH714_14210 [arnD], BH714_14205 [arnT], BH714_14200 [arnE] and BH714_14195 [arnF].
BH714_19875 [basS] activates BH714_19880 [basR].
BH714_19880 [basR] induces expression of BH714_14225 [arnB], BH714_14220 [arnC], BH714_14215 [arnA], BH714_14210 [arnD], BH714_14205 [arnT], BH714_14200 [arnE], BH714_14195 [arnF] and BH714_05850 [eptA].
BH714_08220 [sapA] binds BH714_08225 [sapB].
BH714_08235 [sapD] binds BH714_08225 [sapB].
BH714_08240 [sapF] binds BH714_08230 [sapC].
BH714_18845 [cutF] activates BH714_14705 [cpxA].
BH714_14705 [cpxA] activates BH714_14700 [cpxR].
BH714_14700 [cpxR] induces expression of amiC/BH714_12475 [amiABC]/BH714_16525 [amiABC], BH714_03000 [ldtA_B_C_E] group (BH714_03000 [ldtA_B_C_E], BH714_04635 [ldtA_B_C_E], BH714_05660 [ldtA_B_C_E], BH714_10705 [ldtA_B_C_E]), BH714_18695 [degP], BH714_14945 [dsbA], BH714_13625 [PPIA] and BH714_01555 [marA]/BH714_07100 [marA].
BH714_01555 [marA]/BH714_07100 [marA] induces expression of BH714_01040 [acrA]/BH714_01405 [acrA]/BH714_15450 [acrA], BH714_01035 [acrB]/BH714_01410 [acrB]/BH714_15445 [acrB] and BH714_20650 [tolC].
BH714_01040 [acrA]/BH714_01405 [acrA]/BH714_15450 [acrA] binds BH714_01035 [acrB]/BH714_01410 [acrB]/BH714_15445 [acrB].
The complex of BH714_01040 [acrA]/BH714_01405 [acrA]/BH714_15450 [acrA] + BH714_01035 [acrB]/BH714_01410 [acrB]/BH714_15445 [acrB] binds BH714_20650 [tolC].

Genes
BH714_04720: sensor protein PhoQ [K07637; EC 2.7.13.3]
BH714_04725: two-component system response regulator PhoP [K07660]
BH714_16125: phosphoethanolamine transferase [K12975; EC 2.7.8.42]
pagP (BH714_02125): phospholipid:lipid A palmitoyltransferase [K12973; EC 2.3.1.251]
BH714_14225: UDP-4-amino-4-deoxy-L-arabinose--oxoglutarate aminotransferase [K07806; EC 2.6.1.87]
BH714_14220: undecaprenyl-phosphate 4-deoxy-4-formamido-L-arabinose transferase [K10012; EC 2.4.2.53]
BH714_14215: bifunctional UDP-glucuronic acid oxidase/UDP-4-amino-4-deoxy-L-arabinose formyltransferase [K10011; EC 2.1.2.13, 1.1.1.305]
BH714_14210: 4-deoxy-4-formamido-L-arabinose-phosphoundecaprenol deformylase [K13014; EC 3.5.1.-]
BH714_14205: 4-amino-4-deoxy-L-arabinose lipid A transferase [K07264; EC 2.4.2.43]
BH714_14200: 4-amino-4-deoxy-L-arabinose-phospho-UDP flippase [K12962]
BH714_14195: 4-amino-4-deoxy-L-arabinose-phospho-UDP flippase [K12963]
BH714_19875: two-component system sensor histidine kinase BasS [K07643; EC 2.7.13.3]
BH714_19880: two-component system response regulator BasR [K07771]
BH714_05850: phosphoethanolamine transferase EptA [K03760; EC 2.7.8.43]
BH714_08220: peptide ABC transporter substrate-binding protein SapA [K19226]
BH714_08225: antimicrobial peptide ABC transporter permease SapB [K19227]
BH714_08230: antimicrobial peptide ABC transporter permease SapC [K19228]
BH714_08235: peptide ABC transporter ATP-binding protein [K19229]
BH714_08240: peptide ABC transporter ATP-binding protein [K19230]
BH714_18845: copper homeostasis/adhesion lipoprotein NlpE [K06079]
BH714_14705: two-component system sensor histidine kinase CpxA [K07640; EC 2.7.13.3]
BH714_14700: DNA-binding response regulator [K07662]
BH714_12475: N-acetylmuramoyl-L-alanine amidase [K01448; EC 3.5.1.28]
BH714_16525: N-acetylmuramoyl-L-alanine amidase AmiB [K01448; EC 3.5.1.28]
amiC (BH714_21685): N-acetylmuramoyl-L-alanine amidase [K01448; EC 3.5.1.28]
BH714_03000: L,D-transpeptidase [K19236]
BH714_04635: peptigoglycan-binding protein LysM [K19236]
BH714_05660: murein L,D-transpeptidase [K19236]
BH714_10705: L,D-transpeptidase [K19236]
BH714_18695: serine endoprotease [K04771; EC 3.4.21.107]
BH714_14945: protein disulfide oxidoreductase DsbA [K03673; EC 1.8.4.15]
BH714_13625: peptidylprolyl isomerase A [K03767; EC 5.2.1.8]
BH714_01555: AraC family transcriptional regulator [K13632]
BH714_07100: MDR efflux pump AcrAB transcriptional activator MarA [K13632]
BH714_01040: efflux transporter periplasmic adaptor subunit [K03585]
BH714_01405: efflux transporter periplasmic adaptor subunit [K03585]
BH714_15450: efflux transporter periplasmic adaptor subunit [K03585]
BH714_01035: aminoglycoside/multidrug transporter permease [K18138]
BH714_01410: multidrug RND transporter [K18138]
BH714_15445: multidrug efflux RND transporter permease [K18138]
BH714_20650: outer membrane channel protein TolC [K12340]
